One subsystem of Fluoroquinolone-degrading microbial community (Dengtongchu/Community_gsmm), a genome-scale metabolic model of an organism or community that the file does not name: 6 reactions and 9 genes.
The model file names no subsystems; reactions are grouped by the subsystem or pathway that their identifiers have in BiGG, VMH, KEGG or MetaCyc, so a group may be only a fragment of its pathway.

1. S-adenosylmethione:2-demthylmenaquinole methyltransferase (menaquinone 8), EC 2.1.1.163
   2-Demethylmenaquinol 8 + S-Adenosyl-L-methionine => S-Adenosyl-L-homocysteine + H+ + Menaquinol 8  (cytosol)
   Genes: G_MEX5218009_1 [MEX5218009_1_Nitrospira_sp__isolate_NOB03] or G_MEX5218078_1 [MEX5218078_1_Nitrospira_sp__isolate_NOB03]

2. GTP cyclohydrolase I, EC 3.5.4.16
   GTP + H2O => 2-Amino-4-hydroxy-6-(erythro-1,2,3-trihydroxypropyl)dihydropteridine triphosphate + Formate + H+  (cytosol)
   Genes: G_MEX5217168_1 [MEX5217168_1_Nitrospira_sp__isolate_NOB03]

3. S-adenosylmethione:2-demthylmenaquinole methyltransferase (menaquinone 8), EC 2.1.1.163
   2-Demethylmenaquinol 8 + S-Adenosyl-L-methionine => S-Adenosyl-L-homocysteine + H+ + Menaquinol 8  (cytosol)
   Genes: G_MEX5214682_1 [MEX5214682_1_Nitrospiraceae_bacterium_isolate_NOB01] or G_MEX5215250_1 [MEX5215250_1_Nitrospiraceae_bacterium_isolate_NOB01]

4. GTP cyclohydrolase I, EC 3.5.4.16
   GTP + H2O => 2-Amino-4-hydroxy-6-(erythro-1,2,3-trihydroxypropyl)dihydropteridine triphosphate + Formate + H+  (cytosol)
   Genes: G_MEX5215025_1 [MEX5215025_1_Nitrospiraceae_bacterium_isolate_NOB01]

5. S-adenosylmethione:2-demthylmenaquinole methyltransferase (menaquinone 8), EC 2.1.1.163
   2-Demethylmenaquinol 8 + S-Adenosyl-L-methionine => S-Adenosyl-L-homocysteine + H+ + Menaquinol 8  (cytosol)
   Genes: G_MEX5280552_1 [MEX5280552_1_Nitrospiraceae_bacterium_isolate_NOB02] or G_MEX5280615_1 [MEX5280615_1_Nitrospiraceae_bacterium_isolate_NOB02]

6. GTP cyclohydrolase I, EC 3.5.4.16
   GTP + H2O => 2-Amino-4-hydroxy-6-(erythro-1,2,3-trihydroxypropyl)dihydropteridine triphosphate + Formate + H+  (cytosol)
   Genes: G_MEX5281096_1 [MEX5281096_1_Nitrospiraceae_bacterium_isolate_NOB02]

Subsystem: superpathway of chorismate metabolism